One subsystem of EMBL GEMs Lactobacillus equicursoris DSM 19284 JCM 14600 CIP 110162, a genome-scale metabolic model of Lactobacillus equicursoris DSM 19284 JCM 14600 CIP 110162: 12 reactions and 8 genes.
The model file names no subsystems; reactions are grouped by the subsystem or pathway that their identifiers have in BiGG, VMH, KEGG or MetaCyc, so a group may be only a fragment of its pathway.

reaction | equation | compartment | EC | gene rule | PMID
Alanyl aminopeptidase (cys-gly) | Cys-Gly + H2O => L-Cysteine + Glycine | cytosol | 3.4.13.18 | WP_008459650.1 or WP_008461177.1 | -
Cysteine synthase  Thiosulfate | O-Acetyl-L-serine + Reduced thioredoxin + Thiosulfate <=> Acetate + L-Cysteine + H+ + Sulfite + Oxidized thioredoxin | cytosol | 2.5.1.47, 2.5.1.49, 4.2.99.8 | WP_008461237.1 | -
Cysteine Desulfhydrase | L-Cysteine + H2O => Hydrogen sulfide + Ammonium + Pyruvate | cytosol | 4.4.1.8 | WP_008459702.1 | -
Cysteine synthase | O-Acetyl-L-serine + Hydrogen sulfide => Acetate + L-Cysteine + H+ | cytosol | 2.5.1.65 | WP_008461237.1 | -
Cysteine desulfurase | L-Cysteine => L-Alanine + Sulfur | cytosol | - | WP_008461177.1 | -
Cysteine synthase | O-Acetyl-L-serine + Hydrogen sulfide => Acetate + L-Cysteine | cytosol | 2.5.1.47, 2.5.1.65 | WP_008461237.1 | -
3',5'-bisphosphate nucleotidase | H2O + Adenosine 3',5'-bisphosphate => AMP + Phosphate | cytosol | 3.1.3.7 | - | -
Sulfate adenyltransferase | ATP + GTP + H2O + Sulfate => Adenosine 5'-phosphosulfate + GDP + Phosphate + Diphosphate | cytosol | 2.7.7.4 | WP_008463726.1 | -
Adenylyl-sulfate kinase | Adenosine 5'-phosphosulfate + ATP => ADP + H+ + 3'-Phosphoadenylyl sulfate | cytosol | 2.7.1.25 | WP_008460686.1 | -
Serine O-acetyltransferase | Acetyl-CoA + L-Serine <=> O-Acetyl-L-serine + Coenzyme A | cytosol | 2.3.1.30 | WP_008463579.1 | -
O-acetyl-L-serine sulfhydrylase | O-Acetyl-L-serine + Thiosulfate => Acetate + S-Sulfo-L-cysteine | cytosol | 2.5.1.47 | WP_008459701.1 or WP_008461237.1 | -
S-sulfo-L-cysteine sulfite lyase | 2 Reduced glutathione + S-Sulfo-L-cysteine => L-Cysteine + Oxidized glutathione + H+ + Sulfite | cytosol | - | - | -

Subsystem: Cysteine Metabolism